One subsystem of Pseudomonas aeruginosa PAO1 SEED model (binfalse/BiVeS-SBML), a genome-scale metabolic model of Pseudomonas aeruginosa PAO1: 3 reactions and 2 genes.

reaction | equation | compartment | EC | gene rule | PMID
D-Mannose-6-phosphate ketol-isomerase | D-mannose-6-phosphate <-> D-fructose-6-phosphate | cytosol | 5.3.1.8 | peg.3551 | -
D-Mannose 6-phosphate 1,6-phosphomutase | D-mannose-6-phosphate <-> D-Mannose1-phosphate | cytosol | 5.4.2.8 | peg.5319 | -
GDP:D-mannose-1-phosphate guanylyltransferase | GDP + D-Mannose1-phosphate <-> Phosphate + H+ + GDP-mannose | cytosol | 2.7.7.22 | peg.3551 | -

Genes: peg.3551, peg.5319

Subsystem: Mannose Metabolism